AGORA2 Lactobacillus rhamnosus LMS2 1: Ubiquinone and other terpenoid-quinone biosynthesis
Organism: Lactobacillus rhamnosus LMS2 1
5 reactions and 4 genes.
Reactions are grouped by the subsystem they have in other AGORA2 strains.

- 1,4-Dihydroxy-2-naphthoyl-CoA + H2O => CoA + 1,4-Dihydroxy-2-naphthoate + H+ in the cytoplasm. 1,4-dihydroxy-2-naphthoyl-CoA hydrolase, encoded by 525361.3.2187.peg.
- 1,4-Dihydroxy-2-naphthoate + all-trans-Octaprenyl diphosphate => 2-Demethylmenaquinone 8 + CO2 + H+ + Diphosphate in the cytoplasm. 1,4-dihydroxy-2-naphthoate octaprenyltransferase, encoded by 525361.3.2818.peg.
- 2-Demethylmenaquinone 8 + S-Adenosyl-L-methionine <=> S-Adenosyl-L-homocysteine + H+ + Menaquinone 8 in the cytoplasm. S-adenosylmethione:2-demthylmenaquinone methyltransferase (menaquinone 8), encoded by 525361.3.peg.2070. MetaNetX MNXR68360.
- S-Adenosyl-L-methionine + Demethylphylloquinone <=> S-Adenosyl-L-homocysteine + H+ + phylloquinone in the cytoplasm. 2-heptaprenyl-1,4-naphthoquinone methyltransferase (EC 2.1.1.163) (EC 2.1.1.-), encoded by 525361.3.peg.2070. MetaNetX MNXR74897.
- 3-Octaprenyl-4-hydroxybenzoate + H+ => 2-Octaprenylphenol + CO2 in the cytoplasm. Octaprenyl-hydroxybenzoate decarboxylase (EC 4.1.1.-), encoded by 525361.3.1196_6.peg. MetaNetX MNXR3978.